M_tuberculosis_iNJ661m (ankueken/network_reduction_by_balanced_complexes): Cell Envelope Biosynthesis
Organism: an organism or community that the file does not name
31 reactions.
The model file names no subsystems; reactions are grouped by the subsystem or pathway that their identifiers have in BiGG, VMH, KEGG or MetaCyc, so a group may be only a fragment of its pathway.

reaction | equation | compartment | EC | gene rule | PMID
Fatty-acid-CoA thioesterase (tetradecanoate) | H2O + Tetradecanoyl-CoA (n-C14:0CoA) => Coenzyme A + H+ + Tetradecanoate (n-C14:0) | cytosol | 3.1.2.2 | - | -
Fatty-acid-CoA thioesterase (hexadecanoate) | H2O + Palmitoyl-CoA (n-C16:0CoA) => Coenzyme A + H+ + Hexadecanoate (n-C16:0) | cytosol | 3.1.2.2, 3.1.2.22 | - | -
Acyl-[acyl-carrier-protein] synthetase  (n-C16:0) | ACP + ATP C10H12N5O13P3 + Hexadecanoate (n-C16:0) => AMP C10H12N5O7P + Palmitoyl-ACP (n-C16:0ACP) + Diphosphate | cytosol | 6.2.1.20 | - | -
Fatty-acid-CoA thioesterase (octadecanoate) | H2O + Stearoyl-CoA (n-C18:0CoA) => Coenzyme A + H+ + Octadecanoate (n-C18:0) | cytosol | 3.1.2.2 | - | -
Glucose-1-phosphate thymidylyltransferase | DTTP C10H13N2O14P3 + D-Glucose 1-phosphate + H+ => DTDPglucose + Diphosphate | cytosol | 2.7.7.24 | - | -
DTDPglucose 4,6-dehydratase | DTDPglucose => DTDP-4-dehydro-6-deoxy-D-glucose + H2O | cytosol | 4.2.1.46 | - | -
DTDP-4-dehydrorhamnose 3,5-epimerase | DTDP-4-dehydro-6-deoxy-D-glucose => DTDP-4-dehydro-6-deoxy-L-mannose | cytosol | 5.1.3.13 | - | -
DTDP-4-dehydrorhamnose reductase | DTDP-4-dehydro-6-deoxy-L-mannose + H+ + Nicotinamide adenine dinucleotide phosphate - reduced => DTDP-L-rhamnose + Nicotinamide adenine dinucleotide phosphate | cytosol | 1.1.1.133 | - | -
UTP-glucose-1-phosphate uridylyltransferase (irreversible) | D-Glucose 1-phosphate + H+ + UTP C9H11N2O15P3 => Diphosphate + UDPglucose | cytosol | 2.7.7.64, 2.7.7.9 | - | -
Mannose-1-phosphate guanylyltransferase (GDP) | GDP C10H12N5O11P2 + H+ + D-Mannose 1-phosphate => GDP-D-mannose + Phosphate | cytosol | 2.7.7.22 | - | -
GDP-D-mannose dehydratase | GDP-D-mannose => GDP-4-dehydro-6-deoxy-D-mannose + H2O | cytosol | 4.2.1.47 | - | -
Myo-inositol 1-phosphatase | H2O + 1D-myo-Inositol 1-phosphate => Myo-Inositol + Phosphate | cytosol | 3.1.3.25 | - | -
Undecaprenyl-diphosphatase | H2O + Undecaprenyl diphosphate => H+ + Phosphate + Undecaprenyl phosphate | cytosol | - | - | -
UDP-N-acetylglucosamine:undecaprenylphosphate N-acetylglucosamine -1-phosphate transferase | UDP-N-acetyl-D-glucosamine + Undecaprenyl phosphate => UMP C9H11N2O9P + Undecaprenyl diphospho N-acetyl-glucosamine | cytosol | - | - | -
Phospho-N-acetylmuramoyl-pentapeptide-transferase (meso-2,6-diaminopimelate) | Undecaprenyl phosphate + UDP-N-acetylmuramoyl-L-alanyl-D-glutamyl-meso-2,6-diaminopimeloyl-D-alanyl-D-alanine => Undecaprenyl-diphospho-N-acetylmuramoyl-L-alanyl-D-glutamyl-meso-2,6-diaminopimeloyl-D-alanyl-D-alanine + UMP C9H11N2O9P | cytosol | 2.7.8.13 | - | -
UDP-N-acetylglucosamine-N-acetylmuramyl-(pentapeptide)pyrophosphoryl-undecaprenol N-acetylglucosamine transferase | UDP-N-acetyl-D-glucosamine + Undecaprenyl-diphospho-N-acetylmuramoyl-L-alanyl-D-glutamyl-meso-2,6-diaminopimeloyl-D-alanyl-D-alanine => H+ + Undecaprenyl-diphospho-N-acetylmuramoyl-(N-acetylglucosamine)-L-ala-D-glu-meso-2,6-diaminopimeloyl-D-ala-D-ala + UDP C9H11N2O12P2 | cytosol | 2.4.1.227 | - | -
UDPgalactopyranose mutase | UDPgalactose => UDP-D-galacto-1,4-furanose | cytosol | 5.4.99.9 | - | -
D-alanine-D-alanine ligase (reversible) | 2 D-Alanine + ATP C10H12N5O13P3 => ADP C10H12N5O10P2 + D-Alanyl-D-alanine + H+ + Phosphate | cytosol | 6.3.2.4 | - | -
UDP-N-acetylmuramoyl-L-alanyl-D-glutamyl-meso-2,6-diaminopimeloyl-D-alanyl-D-alanine synthetase | D-Alanyl-D-alanine + ATP C10H12N5O13P3 + UDP-N-acetylmuramoyl-L-alanyl-D-gamma-glutamyl-meso-2,6-diaminopimelate => ADP C10H12N5O10P2 + H+ + Phosphate + UDP-N-acetylmuramoyl-L-alanyl-D-glutamyl-meso-2,6-diaminopimeloyl-D-alanyl-D-alanine | cytosol | 6.3.2.10 | - | -
D-alanine-D-alanine ligase (reversible) | ADP C10H12N5O10P2 + D-Alanyl-D-alanine + H+ + Phosphate => 2 D-Alanine + ATP C10H12N5O13P3 | cytosol | 6.3.2.4 | - | -
Glucosamine-1-phosphate N-acetyltransferase | Acetyl-CoA + D-Glucosamine 1-phosphate => N-Acetyl-D-glucosamine 1-phosphate + Coenzyme A + H+ | cytosol | 2.3.1.157, 2.3.1.4 | - | -
UDP-N-acetylglucosamine diphosphorylase | N-Acetyl-D-glucosamine 1-phosphate + H+ + UTP C9H11N2O15P3 => Diphosphate + UDP-N-acetyl-D-glucosamine | cytosol | 2.7.7.23 | - | -
UDP-N-acetylglucosamine 1-carboxyvinyltransferase | Phosphoenolpyruvate + UDP-N-acetyl-D-glucosamine => Phosphate + UDP-N-acetyl-3-O-(1-carboxyvinyl)-D-glucosamine | cytosol | 2.5.1.7 | - | -
UDP-N-acetylenolpyruvoylglucosamine reductase | H+ + Nicotinamide adenine dinucleotide phosphate - reduced + UDP-N-acetyl-3-O-(1-carboxyvinyl)-D-glucosamine => Nicotinamide adenine dinucleotide phosphate + UDP-N-acetylmuramate | cytosol | 1.3.1.98 | - | -
UDP-N-acetylmuramoyl-L-alanine synthetase | L-Alanine + ATP C10H12N5O13P3 + UDP-N-acetylmuramate => ADP C10H12N5O10P2 + H+ + Phosphate + UDP-N-acetylmuramoyl-L-alanine | cytosol | 6.3.2.8 | - | -
UDP-N-acetylmuramoyl-L-alanyl-D-glutamate synthetase | ATP C10H12N5O13P3 + D-Glutamate + UDP-N-acetylmuramoyl-L-alanine => ADP C10H12N5O10P2 + H+ + Phosphate + UDP-N-acetylmuramoyl-L-alanyl-D-glutamate | cytosol | 6.3.2.9 | - | -
UDP-N-acetylmuramoyl-L-alanyl-D-glutamyl-meso-2,6-diaminopimelate synthetase | 26dap_M + ATP C10H12N5O13P3 + UDP-N-acetylmuramoyl-L-alanyl-D-glutamate => ADP C10H12N5O10P2 + H+ + Phosphate + UDP-N-acetylmuramoyl-L-alanyl-D-gamma-glutamyl-meso-2,6-diaminopimelate | cytosol | 6.3.2.13 | - | -
Glutamate racemase | D-Glutamate => L-Glutamate | cytosol | 5.1.1.3 | - | -
Glutamate racemase | L-Glutamate => D-Glutamate | cytosol | 5.1.1.3 | - | -
Phosphoglucosamine mutase | D-Glucosamine 1-phosphate => D-Glucosamine 6-phosphate | cytosol | 5.4.2.10 | - | -
Phosphoglucosamine mutase | D-Glucosamine 6-phosphate => D-Glucosamine 1-phosphate | cytosol | 5.4.2.10 | - | -